AGORA2 Staphylococcus aureus subsp aureus C101: Cell wall biosynthesis
Organism: Staphylococcus aureus subsp aureus C101
74 reactions and 32 genes.

- N-Acetyl-beta-D-mannosaminyl-1,4-N-acetyl-D- glucosaminyldiphosphoundecaprenol + 45 CDPglycerol <=> 45 CMP + 45 proton + Prenol-45n teichoic acid in the cytosol. CDP-glycerol polyglycerophosphate glycerophosphotransferase, encoded by SARG_RS08140 and unknown gene.
- 45 D-alanine + 45 ATP + Prenol-45n teichoic acid => 45 AMP + 45 Water + 45 Diphosphate + Prenol-45n teichoic acid-alanine substituted in the cytosol. D-alanine-polyphosphoribitol ligase, encoded by SARG_RS09265 and SARG_RS09250 and SARG_RS09255 and SARG_RS09260.
- Peptidoglycan polymer (n-1 subunits) + Prenol-45n teichoic acid-alanine substituted <=> glycerol teichoic acid (n=45), linked, D-ala substituted + Undecaprenyl phosphate in the cytosol. Teichoic acid D-alanine substituted export, encoded by (SARG_RS14370 or SARG_RS08135) and (SARG_RS14375 or SARG_RS08130).
- UDP-N-acetyl-alpha-D-glucosamine(2-) + Undecaprenyl phosphate => UMP + Undecaprenyl diphospho N-acetyl-glucosamine in the cytosol. UDP-N-acetylglucosamine:undecaprenylphosphate N-acetylglucosamine -1-phosphate transferase (EC 2.7.8.33), encoded by SARG_RS08690.
- Water + 30 UDP-N-acetyl-D-galactosamine(2-) + 30 UDPglucose <=> minor teichoic acid (acetylgalactosamine glucose phosphate, n=30) + 30 UDP + 30 UMP in the cytosol. Minor teichoic acid synthesis (n=30), no gene assigned.
- 45 UDP-N-acetyl-D-galactosamine(2-) + 45 UDP-D-glucuronate <=> 45 proton + teichuronic acid (GlcA + GalNac, 45 repeating unit) + 45 UDP + 45 UMP in the cytosol. teichuronic acid n=45 unlinked GalNAc-GlcA repeated, encoded by unknown genes and SARG_RS05755.
- UDP-N-acetylmuramoyl-L-alanyl-gamma-D-glutamyl-L-lysyl-D-alanyl-D-alanine + Undecaprenyl phosphate => Undecaprenyl-diphospho-N-acetylmuramoyl-L-alanyl-gamma-D-glutamyl-L-lysyl-D-alanyl-D-alanine + UMP in the cytosol. phospho-N-acetylmuramoyl-pentapeptide-transferase (gamma-glutamate) (EC 2.7.8.13), encoded by SARG_RS10550.
- Undecaprenyl-diphospho-N-acetylmuramoyl-L-alanyl-gamma-D-glutamyl-L-lysyl-D-alanyl-D-alanine + UDP-N-acetyl-alpha-D-glucosamine(2-) => proton + Undecaprenyl-diphospho-N-acetylmuramoyl-(N-acetylglucosamine)-L-alanyl-gamma-D-glutamyl-L-lysyl-D-alanyl-D-alanine + UDP in the cytosol. UDP-N-acetylglucosamine-N-acetylmuramyl-(pentapeptide)pyrophosphoryl-undecaprenol N-acetylglucosamine transferase (EC 2.4.1.227), encoded by SARG_RS11765.
- ATP + Ammonium + Undecaprenyl-diphospho-N-acetylmuramoyl-(N-acetylglucosamine)-L-alanyl-gamma-D-glutamyl-L-lysyl-D-alanyl-D-alanine => ADP + proton + hydrogenphosphate + Undecaprenyl-diphospho-N-acetylmuramoyl-(N-acetylglucosamine)-L-alanyl-D-isoglutaminyl-L-lysyl-D-alanyl-D-alanine in the cytosol. glutamine synthetase (uaaGgla) (EC 6.3.1.2), encoded by SARG_RS11175.
- Undecaprenyl phosphate + UDP-N-acetylmuramoyl-L-alanyl-D-glutamyl-meso-2,6-diaminopimeloyl-D-alanyl-D-alanine => Undecaprenyl-diphospho-N-acetylmuramoyl-L-alanyl-D-glutamyl-meso-2,6-diaminopimeloyl-D-alanyl-D-alanine + UMP in the cytosol. phospho-N-acetylmuramoyl-pentapeptide-transferase (meso-2,6-diaminopimelate) (EC 2.7.8.13), encoded by SARG_RS10550.
- UDP-N-acetyl-alpha-D-glucosamine(2-) + Undecaprenyl-diphospho-N-acetylmuramoyl-L-alanyl-D-glutamyl-meso-2,6-diaminopimeloyl-D-alanyl-D-alanine => proton + Undecaprenyl-diphospho-N-acetylmuramoyl-(N-acetylglucosamine)-L-ala-D-glu-meso-2,6-diaminopimeloyl-D-ala-D-ala + UDP in the cytosol. UDP-N-acetylglucosamine-N-acetylmuramyl-(pentapeptide)pyrophosphoryl-undecaprenol N-acetylglucosamine transferase (EC 2.4.1.227), encoded by SARG_RS11765.
- ATP + Ammonium + Undecaprenyl-diphospho-N-acetylmuramoyl-(N-acetylglucosamine)-L-ala-D-glu-meso-2,6-diaminopimeloyl-D-ala-D-ala => ADP + proton + hydrogenphosphate + Undecaprenyl-diphospho-N-acetylmuramoyl-(N-acetylglucosamine)-L-alanyl-D-glutaminyl-meso-2,6-diaminopimeloyl-D-alanyl-D-alanine in the cytosol. glutamine synthetase (uaagmda) (EC 6.3.1.2), encoded by SARG_RS11175.
- Peptidoglycan polymer (n-1 subunits) + proton + Undecaprenyl-diphospho-N-acetylmuramoyl-(N-acetylglucosamine)-L-ala-D-glu-meso-2,6-diaminopimeloyl-D-ala-D-ala => Peptidoglycan polymer (n subunits) + Carbon dioxide + Undecaprenyl diphosphate in the cytosol. Peptidoglycan subunit synthesis, encoded by SARG_RS13540 or SARG_RS11920.
- Water + Undecaprenyl diphosphate => proton + hydrogenphosphate + Undecaprenyl phosphate in the cytosol. undecaprenyl-diphosphatase (EC 3.6.1.27), encoded by SARG_RS08365.
- Peptidoglycan polymer (n-1 subunits) + Prenol-45n teichoic acid-glucose substituted <=> glycerol teichoic acid (n=45), linked, glucose substituted + Undecaprenyl phosphate in the cytosol. Teichoic acid glucose substituted export, encoded by (SARG_RS14375 or SARG_RS08130) and (SARG_RS08135 or SARG_RS14370).
- Peptidoglycan polymer (n-1 subunits) + Prenol-45n teichoic acid <=> glycerol teichoic acid (n=45), linked, unsubstituted + Undecaprenyl phosphate in the cytosol. Teichoic acid unsubstituted export, encoded by (SARG_RS14370 or SARG_RS08135) and (SARG_RS14375 or SARG_RS08130).
- Prenol-45n teichoic acid + 45 UDPglucose <=> 45 proton + Prenol-45n teichoic acid-glucose substituted + 45 UDP in the cytosol. Polyglycerol-phosphate alpha-glucosyltransferase, encoded by SARG_RS07770 or SARG_RS07775 or SARG_RS09850.
- Acetyl-CoA + D-Glucosamine 1-phosphate => N-Acetyl-D-glucosamine 1-phosphate + Coenzyme A + proton in the cytosol. glucosamine-1-phosphate N-acetyltransferase (EC 2.3.1.157), encoded by 585149.6.624_5_4.peg.
- ATP + Ammonium + Undecaprenyl-diphospho-N-acetylmuramoyl-(N-acetylglucosamine)-L-alanyl-D-glutamyl-L-lysyl-D-alanyl-D-alanine => ADP + proton + hydrogenphosphate + Undecaprenyl-diphospho-N-acetylmuramoyl-(N-acetylglucosamine)-L-alanyl-D-glutaminyl-L-lysyl-D-alanyl-D-alanine in the cytosol. glutamine synthetase (uaaAgld) (EC 6.3.1.2), encoded by SARG_RS11175.
- Glycerol 3-phosphate + fa6coa,Iso-C16:0 CoA Isohexadecanoyl-CoA <=> 1-hexadecanoyl-sn-glycerol 3-phosphate + Coenzyme A in the cytosol. Hexadecanoyl(palmitoyl)-glycerol-3-phosphate O-acyltransferase, encoded by SARG_RS10775 and SARG_RS11440.
- 1,2-Diisoheptadecanoyl-sn-glycerol + UDPglucose <=> proton + Monoglucosyl-1,2 diisoheptadecanoylglycerol + UDP in the cytosol. isoheptadecanoyl-UDP-glucosyltransferase (monoglucosyl), encoded by SARG_RS09680.
- Monoglucosyl-1,2 diisoheptadecanoylglycerol + UDPglucose <=> Diglucosyl-1,2 diisoheptadecanoylglycerol + proton + UDP in the cytosol. isoheptadecanoyl-UDP-glucosyltransferase (diglucosyl), encoded by SARG_RS09680.
- 24 CDPglycerol + Diglucosyl-1,2 diisoheptadecanoylglycerol <=> 24 CMP + 24 proton + Isoheptadecanoyllipoteichoic acid (n=24), linked, unsubstituted in the cytosol. isoheptadecanoyl-lipoteichoic acid synthesis (n=24), linked, unsubstituted (EC 2.7.8.12), no gene assigned.
- Isoheptadecanoyllipoteichoic acid (n=24), linked, unsubstituted + 24 UDPglucose <=> 24 proton + Isoheptadecanoyllipoteichoic acid (n=24), linked, glucose substituted + 24 UDP in the cytosol. Isoheptadecanoyl-lipoteichoic acid synthesis n=24 linked glucose substituted, encoded by SARG_RS07770 or SARG_RS07775 or SARG_RS09850.
- 24 D-alanine + 24 ATP + Isoheptadecanoyllipoteichoic acid (n=24), linked, unsubstituted => 24 AMP + 24 Water + Isoheptadecanoyllipoteichoic acid (n=24), linked, D-alanine substituted + 24 Diphosphate in the cytosol. Isoheptadecanoyl-lipoteichoic acid synthesis n=24 unlinked D-alanine substituted, encoded by SARG_RS09265.
- Isoheptadecanoyllipoteichoic acid (n=24), linked, unsubstituted + 24 UDP-N-acetyl-alpha-D-glucosamine(2-) <=> 24 proton + Isoheptadecanoyllipoteichoic acid (n=24), linked, N-acetyl-D-glucosamine + 24 UDP in the cytosol. isoheptadecanoyl-lipoteichoic acid synthesis (n=24), linked, N-acetylglucosamine substituted (EC 2.7.8.-), encoded by SARG_RS08690.
- 1,2-Diisopentadecanoyl-sn-glycerol + UDPglucose <=> proton + Monoglucosyl-1,2 diisopentadecanoylglycerol + UDP in the cytosol. isopentadecanoyl-UDP-glucosyltransferase (monoglucosyl), encoded by SARG_RS09680.
- Monoglucosyl-1,2 diisopentadecanoylglycerol + UDPglucose <=> Diglucosyl-1,2 diisopentadecanoylglycerol + proton + UDP in the cytosol. isopentadecanoyl-UDP-glucosyltransferase (diglucosyl), encoded by SARG_RS09680.
- 1,2-Diisotetradecanoyl-sn-glycerol + UDPglucose <=> proton + Monoglucosyl-1,2 diisotetradecanoylglycerol + UDP in the cytosol. isotetradecanoyl-UDP-glucosyltransferase (monoglucosyl), encoded by SARG_RS09680.
- Monoglucosyl-1,2 diisotetradecanoylglycerol + UDPglucose <=> Diglucosyl-1,2 diisotetradecanoylglycerol + proton + UDP in the cytosol. isotetradecanoyl-UDP-glucosyltransferase (diglucosyl), encoded by SARG_RS09680.
- 1,2-Diisohexadecanoyl-sn-glycerol + UDPglucose <=> proton + Monoglucosyl-1,2 diisohexadecanoylglycerol + UDP in the cytosol. isohexadecanoyl-UDP-glucosyltransferase (monoglucosyl), encoded by SARG_RS09680.
- Monoglucosyl-1,2 diisohexadecanoylglycerol + UDPglucose <=> Diglucosyl-1,2 diisohexadecanoylglycerol + proton + UDP in the cytosol. isohexadecanoyl-UDP-glucosyltransferase (diglucosyl), encoded by SARG_RS09680.
- 1,2-Diacyl-sn-glycerol (ditetradecanoyl, n-C14:0) + UDPglucose <=> proton + Monoglucosyl-1,2 dimyristoylglycerol + UDP in the cytosol. Myristoyl-UDP-glucosyltransferase monoglucosyl, encoded by SARG_RS09680.
- Monoglucosyl-1,2 dimyristoylglycerol + UDPglucose <=> Diglucosyl-1,2 dimyristoylglycerol + proton + UDP in the cytosol. Myristoyl-UDP-glucosyltransferase diglucosyl, encoded by SARG_RS09680.
- D-Glucosamine 1-phosphate <=> D-Glucosamine 6-phosphate in the cytosol. phosphoglucosamine mutase (EC 5.4.2.10), encoded by 585149.6.2334_3.peg or 585149.6.2674_3.peg.
- 1,2-Diacyl-sn-glycerol (dihexadecanoyl, n-C16:0) + UDPglucose <=> proton + Monoglucosyl-1,2 dipalmitoylglycerol + UDP in the cytosol. Palmitoyl-UDP-glucosyltransferase monoglucosyl, encoded by SARG_RS09680.
- Monoglucosyl-1,2 dipalmitoylglycerol + UDPglucose <=> Diglucosyl-1,2 dipalmitoylglycerol + proton + UDP in the cytosol. Palmitoyl-UDP-glucosyltransferase diglucosyl, encoded by SARG_RS09680.
- Glycerol 3-phosphate + Stearoyl-CoA (n-C18:0CoA) => 1-octadecanoyl-sn-glycerol 3-phosphate + Coenzyme A in the cytosol. Stearoyl-glycerol-3-phosphate O-acyltransferase, encoded by SARG_RS11440 and SARG_RS10775.
- 1,2-Diacyl-sn-glycerol (dioctadecanoyl, n-C18:0) + UDPglucose => proton + Monoglucosyl-1,2 distearoylglycerol + UDP in the cytosol. Stearoyl-UDP-glucosyltransferase monoglucosyl, encoded by SARG_RS09680.
- Monoglucosyl-1,2 distearoylglycerol + UDPglucose => Diglucosyl-1,2 distearoylglycerol + proton + UDP in the cytosol. Stearoyl-UDP-glucosyltransferase diglucosyl, encoded by SARG_RS09680.
- 24 CDPglycerol + Diglucosyl-1,2 distearoylglycerol <=> 24 CMP + 24 proton + Stearoyllipoteichoic acid (n=24), linked, unsubstituted in the cytosol. stearoyl-lipoteichoic acid synthesis (n=24), linked, unsubstituted (EC 2.7.8.12), no gene assigned.
- Stearoyllipoteichoic acid (n=24), linked, unsubstituted + 24 UDPglucose <=> 24 proton + Stearoyllipoteichoic acid (n=24), linked, glucose substituted + 24 UDP in the cytosol. Stearoyl-lipoteichoic acsd synthesis n=24 linked glucose substituted, encoded by SARG_RS07770 or SARG_RS09850 or SARG_RS07775.
- 24 D-alanine + 24 ATP + Stearoyllipoteichoic acid (n=24), linked, unsubstituted => 24 AMP + 24 Water + 24 Diphosphate + Stearoyllipoteichoic acid (n=24), linked, D-alanine substituted in the cytosol. Stearoyl-lipoteichoic acid synthesis n=24 unlinked D-alanine substituted, encoded by SARG_RS09265.
- Stearoyllipoteichoic acid (n=24), linked, unsubstituted + 24 UDP-N-acetyl-alpha-D-glucosamine(2-) <=> 24 proton + Stearoyllipoteichoic acid (n=24), linked, N-acetyl-D-glucosamine + 24 UDP in the cytosol. stearoyl-lipoteichoic acid synthesis (n=24), linked, N-acetylglucosamine substituted (EC 2.7.8.-), encoded by SARG_RS08690.
- Glycerol 3-phosphate + Tetradecanoyl-CoA (n-C14:0CoA) <=> 1-tetradecanoyl-sn-glycerol 3-phosphate + Coenzyme A in the cytosol. Tetradecanoyl-CoA(myristoyl)-glycerol-3-phosphate O-acyltransferase, encoded by SARG_RS10775 and SARG_RS11440.
- 24 CDPglycerol + Diglucosyl-1,2 dianteisoheptadecanoylglycerol <=> Anteisoheptadecanoyllipoteichoic acid (n=24), linked, unsubstituted + 24 CMP + 24 proton in the cytosol. anteisoheptadecanoyl-lipoteichoic acid synthesis (n=24), linked, unsubstituted (EC 2.7.8.12), no gene assigned.
- Anteisoheptadecanoyllipoteichoic acid (n=24), linked, unsubstituted + 24 UDPglucose <=> Anteisoheptadecanoyllipoteichoic acid (n=24), linked, glucose substituted + 24 proton + 24 UDP in the cytosol. Anteisoheptadecanoyl-lipoteichoic acid synthesis n=24 linked glucose substituted, encoded by SARG_RS09850 or SARG_RS07775 or SARG_RS07770.
- Anteisoheptadecanoyllipoteichoic acid (n=24), linked, unsubstituted + 24 D-alanine + 24 ATP => Anteisoheptadecanoyllipoteichoic acid (n=24), linked, D-alanine substituted + 24 AMP + 24 Water + 24 Diphosphate in the cytosol. Anteisoheptadecanoyl-lipoteichoic acid synthesis n=24 unlinked D-alanine substituted, encoded by SARG_RS09265.
- Anteisoheptadecanoyllipoteichoic acid (n=24), linked, unsubstituted + 24 UDP-N-acetyl-alpha-D-glucosamine(2-) <=> Anteisoheptadecanoyllipoteichoic acid (n=24), linked, N-acetyl-D-glucosamine + 24 proton + 24 UDP in the cytosol. anteisoheptadecanoyl-lipoteichoic acid synthesis (n=24), linked, N-acetylglucosamine substituted (EC 2.7.8.-), encoded by SARG_RS08690.
- Myristoyllipoteichoic acid (n=24), linked, unsubstituted + 24 UDPglucose <=> 24 proton + Myristoyllipoteichoic acid (n=24), linked, glucose substituted + 24 UDP in the cytosol. Myristoyl-lipoteichoic acid synthesis n=24 linked glucose substituted, encoded by SARG_RS09850 or SARG_RS07775 or SARG_RS07770.
- Palmitoyllipoteichoic acid (n=24), linked, unsubstituted + 24 UDPglucose <=> 24 proton + Palmitoyllipoteichoic acid (n=24), linked, glucose substituted + 24 UDP in the cytosol. Palmitoyl-lipoteichoic acid synthesis n=24 linked glucose substituted, encoded by SARG_RS07770 or SARG_RS07775 or SARG_RS09850.
- Anteisopentadecanoyllipoteichoic acid (n=24), linked, unsubstituted + 24 UDPglucose <=> Anteisopentadecanoyllipoteichoic acid (n=24), linked, glucose substituted + 24 proton + 24 UDP in the cytosol. Anteisopentadecanoyl-lipoteichoic acid synthesis n=24 linked glucose substituted, encoded by SARG_RS07775 or SARG_RS09850 or SARG_RS07770.
- Isotetradecanoyllipoteichoic acid (n=24), linked, unsubstituted + 24 UDPglucose <=> 24 proton + Isotetradecanoyllipoteichoic acid (n=24), linked, glucose substituted + 24 UDP in the cytosol. Isotetradecanoyl-lipoteichoic acid synthesis n=24 linked glucose substituted, encoded by SARG_RS07775 or SARG_RS09850 or SARG_RS07770.
- Isopentadecanoyllipoteichoic acid (n=24), linked, unsubstituted + 24 UDPglucose <=> 24 proton + Isopentadecanoyllipoteichoic acid (n=24), linked, glucose substituted + 24 UDP in the cytosol. Isopentadecanoyl-lipoteichoic acid synthesis n=24 linked glucose substituted, encoded by SARG_RS07775 or SARG_RS09850 or SARG_RS07770.
- Isohexadecanoyllipoteichoic acid (n=24), linked, unsubstituted + 24 UDPglucose <=> 24 proton + Isohexadecanoyllipoteichoic acid (n=24), linked, glucose substituted + 24 UDP in the cytosol. Isohexadecanoyl-lipoteichoic acid synthesis n=24 linked glucose substituted, encoded by SARG_RS07770 or SARG_RS09850 or SARG_RS07775.
- 24 D-alanine + 24 ATP + Myristoyllipoteichoic acid (n=24), linked, unsubstituted => 24 AMP + 24 Water + Myristoyllipoteichoic acid (n=24), linked, D-alanine substituted + 24 Diphosphate in the cytosol. Myristoyl-lipoteichoic acid synthesis n=24 unlinked D-alanine substituted, encoded by SARG_RS09265.
- 24 D-alanine + 24 ATP + Palmitoyllipoteichoic acid (n=24), linked, unsubstituted => 24 AMP + 24 Water + Palmitoyllipoteichoic acid (n=24), linked, D-alanine substituted + 24 Diphosphate in the cytosol. Palmitoyl-lipoteichoic acid synthesis n=24 unlinked D-alanine substituted, encoded by SARG_RS09265.
- Anteisopentadecanoyllipoteichoic acid (n=24), linked, unsubstituted + 24 D-alanine + 24 ATP => Anteisopentadecanoyllipoteichoic acid (n=24), linked, D-alanine substituted + 24 AMP + 24 Water + 24 Diphosphate in the cytosol. Anteisopentadecanoyl-lipoteichoic acid synthesis n=24 unlinked D-alanine substituted, encoded by SARG_RS09265.
- 24 D-alanine + 24 ATP + Isotetradecanoyllipoteichoic acid (n=24), linked, unsubstituted => 24 AMP + 24 Water + Isotetradecanoyllipoteichoic acid (n=24), linked, D-alanine substituted + 24 Diphosphate in the cytosol. Isotetradecanoyl-lipoteichoic acid synthesis n=24 unlinked D-alanine substituted, encoded by SARG_RS09265.
- 24 D-alanine + 24 ATP + Isopentadecanoyllipoteichoic acid (n=24), linked, unsubstituted => 24 AMP + 24 Water + Isopentadecanoyllipoteichoic acid (n=24), linked, D-alanine substituted + 24 Diphosphate in the cytosol. Isopentadecanoyl-lipoteichoic acid synthesis n=24 unlinked D-alanine substituted, encoded by SARG_RS09265.
- 24 D-alanine + 24 ATP + Isohexadecanoyllipoteichoic acid (n=24), linked, unsubstituted => 24 AMP + 24 Water + Isohexadecanoyllipoteichoic acid (n=24), linked, D-alanine substituted + 24 Diphosphate in the cytosol. Isohexadecanoyl-lipoteichoic acid synthesis n=24 unlinked D-alanine substituted, encoded by SARG_RS09265.
- Myristoyllipoteichoic acid (n=24), linked, unsubstituted + 24 UDP-N-acetyl-alpha-D-glucosamine(2-) <=> 24 proton + Myristoyllipoteichoic acid (n=24), linked, N-acetyl-D-glucosamine + 24 UDP in the cytosol. myristoyl-lipoteichoic acid synthesis (n=24), linked, N-acetylglucosamine substituted (EC 2.7.8.-), encoded by SARG_RS08690.
- Palmitoyllipoteichoic acid (n=24), linked, unsubstituted + 24 UDP-N-acetyl-alpha-D-glucosamine(2-) <=> 24 proton + Palmitoyllipoteichoic acid (n=24), linked, N-acetyl-D-glucosamine + 24 UDP in the cytosol. palmitoyl-lipoteichoic acid synthesis (n=24), linked, N-acetylglucosamine substituted (EC 2.7.8.-), encoded by SARG_RS08690.
- Anteisopentadecanoyllipoteichoic acid (n=24), linked, unsubstituted + 24 UDP-N-acetyl-alpha-D-glucosamine(2-) <=> Anteisopentadecanoyllipoteichoic acid (n=24), linked, N-acetyl-D-glucosamine + 24 proton + 24 UDP in the cytosol. anteisopentadecanoyl-lipoteichoic acid synthesis (n=24), linked, N-acetylglucosamine substituted (EC 2.7.8.-), encoded by SARG_RS08690.
- Isotetradecanoyllipoteichoic acid (n=24), linked, unsubstituted + 24 UDP-N-acetyl-alpha-D-glucosamine(2-) <=> 24 proton + Isotetradecanoyllipoteichoic acid (n=24), linked, N-acetyl-D-glucosamine + 24 UDP in the cytosol. isotetradecanoyl-lipoteichoic acid synthesis (n=24), linked, N-acetylglucosamine substituted (EC 2.7.8.-), encoded by SARG_RS08690.
- Isopentadecanoyllipoteichoic acid (n=24), linked, unsubstituted + 24 UDP-N-acetyl-alpha-D-glucosamine(2-) <=> 24 proton + Isopentadecanoyllipoteichoic acid (n=24), linked, N-acetyl-D-glucosamine + 24 UDP in the cytosol. isopentadecanoyl-lipoteichoic acid synthesis (n=24), linked, N-acetylglucosamine substituted (EC 2.7.8.-), encoded by SARG_RS08690.
- Isohexadecanoyllipoteichoic acid (n=24), linked, unsubstituted + 24 UDP-N-acetyl-alpha-D-glucosamine(2-) <=> 24 proton + Isohexadecanoyllipoteichoic acid (n=24), linked, N-acetyl-D-glucosamine + 24 UDP in the cytosol. isohexadecanoyl-lipoteichoic acid synthesis (n=24), linked, N-acetylglucosamine substituted (EC 2.7.8.-), encoded by SARG_RS08690.
- proton + Nicotinamide adenine dinucleotide phosphate - reduced + UDP-N-acetyl-3-O-(1-carboxyvinyl)-D-glucosamine => Nicotinamide adenine dinucleotide phosphate + UDP-N-acetylmuramate in the cytosol. UDP-N-acetylenolpyruvoylglucosamine reductase (EC 1.1.1.158), encoded by SARG_RS08645.
- L-alanine + ATP + UDP-N-acetylmuramate => ADP + proton + hydrogenphosphate + UDP-N-acetylmuramoyl-L-alanine in the cytosol. UDP-N-acetylmuramoyl-L-alanine synthetase (EC 6.3.2.8), encoded by SARG_RS13590.
- ATP + D-Glutamate + UDP-N-acetylmuramoyl-L-alanine => ADP + proton + hydrogenphosphate + UDP-N-acetylmuramoyl-L-alanyl-D-glutamate in the cytosol. UDP-N-acetylmuramoyl-L-alanyl-D-glutamate synthetase (EC 6.3.2.9), encoded by SARG_RS10555.
- meso-2,6-Diaminoheptanedioate + ATP + UDP-N-acetylmuramoyl-L-alanyl-D-glutamate => ADP + proton + hydrogenphosphate + UDP-N-acetylmuramoyl-L-alanyl-D-gamma-glutamyl-meso-2,6-diaminopimelate in the cytosol. UDP-N-acetylmuramoyl-L-alanyl-D-glutamyl-meso-2,6-diaminopimelate synthetase (EC 6.3.2.13), no gene assigned.
- D-Alanyl-D-alanine + ATP + UDP-N-acetylmuramoyl-L-alanyl-D-gamma-glutamyl-meso-2,6-diaminopimelate => ADP + proton + hydrogenphosphate + UDP-N-acetylmuramoyl-L-alanyl-D-glutamyl-meso-2,6-diaminopimeloyl-D-alanyl-D-alanine in the cytosol. UDP-N-acetylmuramoyl-L-alanyl-D-glutamyl-meso-2,6-diaminopimeloyl-D-alanyl-D-alanine synthetase (EC 6.3.2.15), no gene assigned.
- Farnesyl diphosphate + 8 Isopentenyl diphosphate => 8 Diphosphate + Undecaprenyl diphosphate in the cytosol. Undecaprenyl diphosphate synthase (EC 2.5.1.31), encoded by SARG_RS10935.
- 2-Octaprenyl-6-methoxy-1,4-benzoquinone + S-Adenosyl-L-methionine => 2-Octaprenyl-3-methyl-6-methoxy-1,4-benzoquinone + S-Adenosyl-L-homocysteine + proton in the cytosol. URFGTT (EC 2.1.1.-), encoded by 585149.6.1575_13.peg or 585149.6.412_13.peg.

Genes: SARG_RS08690, SARG_RS09265, SARG_RS09250, SARG_RS09255, SARG_RS09260, SARG_RS08140, 585149.6.624_5_4.peg, SARG_RS11175, SARG_RS10775, SARG_RS11440, SARG_RS09680, SARG_RS10550, SARG_RS13540, SARG_RS11920, 585149.6.2334_3.peg, 585149.6.2674_3.peg, SARG_RS07770, SARG_RS07775, SARG_RS09850, SARG_RS14370, SARG_RS08135, SARG_RS14375, SARG_RS08130, SARG_RS05755, SARG_RS11765, SARG_RS10555, SARG_RS13590, SARG_RS08645, SARG_RS08365, SARG_RS10935, 585149.6.1575_13.peg, 585149.6.412_13.peg